Cyanoamino acid metabolism in Mycobacterium bovis (strain BCG / Tokyo 172 / ATCC 35737 / TMC 1019)
Subsystem of Path2Models BMID000000141643, a genome-scale metabolic model of Mycobacterium bovis (strain BCG / Tokyo 172 / ATCC 35737 / TMC 1019). It holds 10 reactions and 13 genes.
The model assigns no subsystems; reactions are grouped by the KEGG pathway of their KEGG reaction, so a group may be only a fragment of its pathway. Arrows are two-way because the pipeline did not curate directions.

1. 5,10-Methylenetetrahydrofolate:glycine hydroxymethyltransferase (MNXR2619_i), EC 2.1.2.1
   (6R)-5,10-methylenetetrahydrofolate + H2O + glycine ⇌ L-serine + (6S)-5,6,7,8-tetrahydrofolate  (intracellular)
   Genes: JTY_0072 or JTY_1126 or JTY_2221 or MetaCyc_GHDN_75_MONOMER or MetaCyc_GHDN_1142_MONOMER
   KEGG R00945

2. (5-Glutamyl)-peptide:amino-acid 5-glutamyltransferase (MNXR41383_i), EC 2.3.2.2
   H2O + gamma-Glutamyl-beta-cyanoalanine ⇌ H(+) + 3-cyano-L-alaninate + L-glutamate  (intracellular)
   Genes: JTY_0795 or JTY_2402
   KEGG R03970

3. gamma-Glutamyl-beta-aminopropiononitrile amidohydrolase (MNXR59575_i), EC 2.3.2.2
   H2O + gamma-glutamyl-beta-aminopropiononitrile ⇌ β-aminopropionitrile + L-glutamate  (intracellular)
   Genes: JTY_0795 or JTY_2402
   KEGG R03971

4. RXN-5341.c (MNXR22682_i), EC 3.2.1.21
   H2O + linamarin ⇌ beta-D-glucose + 2-hydroxy-2-methylpropanenitrile  (intracellular)
   Genes: JTY_0192 or MetaCyc_GHDN_195_MONOMER
   KEGG R10040

5. RXN-9674.c (MNXR23958_i), EC 3.2.1.21
   beta-D-glucose + (2R)-2-hydroxy-2-methylbutanenitrile ⇌ lotaustralin + H2O  (intracellular)
   Genes: JTY_0192 or MetaCyc_GHDN_195_MONOMER
   KEGG R10039

6. RXN-9588.c (MNXR12066_i), EC 3.2.1.-, 3.2.1.21
   H2O + dhurrin ⇌ beta-D-glucose + (S)-4-hydroxymandelonitrile  (intracellular)
   Genes: JTY_0192
   KEGG R10035

7. amygdalin beta-glucosidase (MNXR8496_i), EC 3.2.1.117, 3.2.1.21
   H2O + (R)-amygdalin ⇌ (R)-prunasin + D-glucopyranose  (intracellular)
   Genes: JTY_0192
   KEGG R02985

8. (R)-Prunasin beta-D-glucohydrolase (MNXR8497_i), EC 3.2.1.118, 3.2.1.21
   H2O + (R)-prunasin ⇌ mandelonitrile + D-glucopyranose  (intracellular)
   Genes: JTY_0192
   KEGG R02558

9. L-Asparagine amidohydrolase (MNXR842_i), EC 3.5.1.1, 3.5.1.38, 3.5.5.4
   NH4(+) + L-aspartate(1-) ⇌ L-asparagine zwitterion + H2O  (intracellular)
   Genes: JTY_1565 or JTY_2211 or MetaCyc_GHDN_1586_MONOMER
   KEGG R00485

10. L-aspartate:ammonia ligase (AMP-forming) (MNXR844_i), EC 6.3.1.1, 6.3.5.4
   H(+) + diphosphate(3-) + AMP + L-asparagine zwitterion ⇌ NH4(+) + ATP + L-aspartate(1-)  (intracellular)
   Genes: JTY_1565 or JTY_2211 or MetaCyc_GHDN_2234_MONOMER
   KEGG R00483

Genes: JTY_1565, JTY_2211, MetaCyc_GHDN_1586_MONOMER, JTY_0072, JTY_1126, JTY_2221, MetaCyc_GHDN_75_MONOMER, MetaCyc_GHDN_1142_MONOMER, JTY_0795, JTY_2402, JTY_0192, MetaCyc_GHDN_195_MONOMER, MetaCyc_GHDN_2234_MONOMER